One subsystem of Generated by homology with MetaCyc database (JunGeng/Microbiota-D3), a genome-scale metabolic model of Streptococcus sp. C150: 6 reactions and 6 genes.

- N-Acetyl-D-glucosamine 6-phosphate + H2O => acetate + D-Glucosamine phosphate in the system. N-acetylglucosamine-6-phosphate deacetylase (EC 3.5.1.25), encoded by WP_037608713.1.
- D-Glucosamine phosphate <=> alpha-D-glucosamine 1-phosphate in the system. phosphoglucosamine mutase (EC 5.4.2.10), encoded by WP_008534323.1.
- acetyl-CoA + alpha-D-glucosamine 1-phosphate => CoA + N-acetyl-alpha-D-glucosamine 1-phosphate + H+ in the system. glucosamine-1-phosphate N-acetyltransferase;glucosamine-1-phosphate acetyltransferase (EC 2.3.1.157), encoded by WP_008534047.1.
- N-acetyl-alpha-D-glucosamine 1-phosphate + H+ + UTP => diphosphate + UDP-N-acetyl-alpha-D-glucosamine in the system. UDP-N-acetylglucosamine pyrophosphorylase;N-acetylglucosamine-1-phosphate uridylyltransferase;N-acetylglucosamine-1-phosphate uridyltransferase;UDP-N-acetylglucosamine diphosphorylase (EC 2.7.7.23), encoded by WP_008534047.1.
- phosphoenolpyruvate + UDP-N-acetyl-alpha-D-glucosamine => phosphate + UDP-N-acetyl-alpha-D-glucosamine-enolpyruvate in the system. UDP-N-acetylglucosamine 1-carboxyvinyltransferase;UDP-N-acetylglucosamine enolpyruvyl transferase (EC 2.5.1.7), encoded by WP_008534485.1 or WP_008535303.1.
- NADPH + H+ + UDP-N-acetyl-alpha-D-glucosamine-enolpyruvate => NADP+ + UDP-N-acetyl-alpha-D-muramate in the system. UDP-N-acetylenolpyruvylglucosamine reductase;UDP-N-acetylenolpyruvoylglucosamine reductase (EC 1.3.1.98), encoded by WP_008535264.1.

Genes: WP_008534323.1, WP_008534047.1, WP_008535264.1, WP_008534485.1, WP_008535303.1, WP_037608713.1

Subsystem: anhydromuropeptides recycling I